Ubiquinone and other terpenoid-quinone biosynthesis in Escherichia coli O104 H4 str H112180283
Subsystem of AGORA2 Escherichia coli O104 H4 str H112180283, a genome-scale metabolic model of Escherichia coli O104 H4 str H112180283, version 2.01. It holds 28 reactions and 17 genes.

reaction | equation | compartment | EC | gene rule | PMID
oxidoreductase | 2-Octaprenyl-3-methyl-6-methoxy-1,4-benzoquinone + Nicotinamide adenine dinucleotide phosphate - reduced + O2 -> Water + Nicotinamide adenine dinucleotide phosphate + 2-Octaprenyl-3-methyl-5-hydroxy-6-methoxy-1,4-benzoquinone | cytosol | 1.14.13.- | 1038927.7.1590_16.peg | -
3-demethylubiquinone-9 3-o-methyltransferase | S-Adenosyl-L-methionine + 2-Octaprenyl-3-methyl-5-hydroxy-6-methoxy-1,4-benzoquinone <-> S-Adenosyl-L-homocysteine + Ubiquinone-8 | cytosol | 2.1.1.64 | 1038927.7.4116_11.peg or 1038927.7.4116_11.peg | -
S-adenosylmethione,2-demthylmenaquinone methyltransferase (menaquinone 7) | S-Adenosyl-L-homocysteine + Menaquinol 7 + Nicotinamide adenine dinucleotide phosphate -> 2-Demethylmenaquinone 7 + S-Adenosyl-L-methionine + Nicotinamide adenine dinucleotide phosphate - reduced | cytosol | - | - | -
1,4-dihydroxy-2-naphthoate polyprenyltransferase | 2-Demethylmenaquinone 7 + Carbon dioxide + Nicotinamide adenine dinucleotide - reduced + Diphosphate -> 1,4-Dihydroxy-2-naphthoate + all-trans-Heptaprenyl diphosphate + Nicotinamide adenine dinucleotide | cytosol | 2.5.1.74 | - | -
1,4-dihydroxy-2-naphthoate octaprenyltransferase | 1,4-Dihydroxy-2-naphthoate + all-trans-Octaprenyl diphosphate -> 2-Demethylmenaquinone 8 + Carbon dioxide + proton + Diphosphate | cytosol | - | 1038927.7.73.peg | -
S-adenosylmethione:2-demthylmenaquinone methyltransferase (menaquinone 8) | 2-Demethylmenaquinone 8 + S-Adenosyl-L-methionine <-> S-Adenosyl-L-homocysteine + proton + Menaquinone 8 | cytosol | - | 1038927.7.4708.peg | -
1,4-dihydroxy-2-naphthoate octaprenyltransferase | 1,4-Dihydroxy-2-naphthoate + proton + all-trans-Octaprenyl diphosphate -> 2-Demethylmenaquinol 8 + Carbon dioxide + Diphosphate | cytosol | 2.5.1.74 | - | -
S-adenosylmethione:2-demthylmenaquinole methyltransferase (menaquinone 8) | 2-Demethylmenaquinol 8 + S-Adenosyl-L-methionine -> S-Adenosyl-L-homocysteine + proton + Menaquinol 8 | cytosol | 2.1.1.163 | - | -
3-Dimethylubiquinonol 3-methyltransferase | 2-Octaprenyl-3-methyl-5-hydroxy-6-methoxy-1,4-benzoquinol + S-Adenosyl-L-methionine -> S-Adenosyl-L-homocysteine + proton + Ubiquinol-8 | cytosol | 2.1.1.64 | - | -
2-octaprenyl-6-hydroxyphenol methylase | 2-Octaprenyl-6-hydroxyphenol + S-Adenosyl-L-methionine -> 2-Octaprenyl-6-methoxyphenol + S-Adenosyl-L-homocysteine + proton | cytosol | 2.1.1.222, 2.1.1.64 | 1038927.7.4116_11.peg or 1038927.7.4116_11.peg | -
2-octaprenyl-6-methoxyphenol hydroxylase | 2-Octaprenyl-6-methoxyphenol + O2 -> 2-Octaprenyl-6-methoxy-1,4-benzoquinone + Water | cytosol | 1.14.13.- | 1038927.7.1038.peg | -
2-octaprenyl-6-methoxyphenol hydroxylase (anaerobic) | 2-Octaprenyl-6-methoxyphenol + 2 ATP + 3 Water + Nicotinamide adenine dinucleotide -> 2-Octaprenyl-6-methoxy-1,4-benzoquinol + 2 ADP + 3 proton + Nicotinamide adenine dinucleotide - reduced + 2 hydrogenphosphate | cytosol | 1.14.13.- | - | -
2-Octaprenyl-6-methoxy-benzoquinol methylase | 2-Octaprenyl-6-methoxy-1,4-benzoquinol + S-Adenosyl-L-methionine -> 2-Octaprenyl-3-methyl-6-methoxy- 1,4-benzoquinol + S-Adenosyl-L-homocysteine + proton | cytosol | 2.1.1.201 | - | -
2-Octaprenyl-3-methyl-6-methoxy-1,4-benzoquinol hydroxylase (anaerobic) | 2-Octaprenyl-3-methyl-6-methoxy- 1,4-benzoquinol + 2 ATP + 3 Water + Nicotinamide adenine dinucleotide -> 2-Octaprenyl-3-methyl-5-hydroxy-6-methoxy-1,4-benzoquinol + 2 ADP + 3 proton + Nicotinamide adenine dinucleotide - reduced + 2 hydrogenphosphate | cytosol | 1.14.13.- | - | -
Chorismate pyruvate lyase | chorismate -> 4-hydroxybenzoate + Pyruvate | cytosol | 4.1.3.40 | 1038927.7.2433_1.peg | -
Hydroxybenzoate octaprenyltransferase | 4-hydroxybenzoate + all-trans-Octaprenyl diphosphate -> 3-Octaprenyl-4-hydroxybenzoate + Diphosphate | cytosol | 2.5.1.39 | 1038927.7.2434_4.peg | -
Octaprenyl-hydroxybenzoate decarboxylase | 3-Octaprenyl-4-hydroxybenzoate + proton -> 2-Octaprenylphenol + Carbon dioxide | cytosol | 4.1.1.- | 1038927.7.4716_6.peg | -
R04987 | 2-Octaprenylphenol + proton + Nicotinamide adenine dinucleotide phosphate - reduced + O2 -> 2-Octaprenyl-6-hydroxyphenol + Water + Nicotinamide adenine dinucleotide phosphate | cytosol | 1.14.13.- | 1038927.7.1037.peg | -
2-Octaprenylphenol hydroxylase (anaerobic) | 2-Octaprenylphenol + 2 ATP + 3 Water + Nicotinamide adenine dinucleotide -> 2-Octaprenyl-6-hydroxyphenol + 2 ADP + 3 proton + Nicotinamide adenine dinucleotide - reduced + 2 hydrogenphosphate | cytosol | - | - | -
2 succinyl 6 hydroxy 2 4 cyclohexadiene 1 carboxylate synthase | 2-Oxoglutarate + proton + Isochorismate <-> 2-Succinyl-6-hydroxy-2,4-cyclohexadiene-1-carboxylate + Carbon dioxide + Pyruvate | cytosol | 4.2.99.20, 2.2.1.9 | - | -
O-succinylbenzoate-CoA synthase | 2-Succinyl-6-hydroxy-2,4-cyclohexadiene-1-carboxylate -> Water + o-Succinylbenzoate | cytosol | 4.2.1.- | 1038927.7.5146.peg | -
o-succinylbenzoate-CoA ligase | ATP + Coenzyme A + o-Succinylbenzoate -> AMP + Diphosphate + O-Succinylbenzoyl-CoA | cytosol | 6.2.1.26 | 1038927.7.5145.peg | -
1,4-dihydroxy-2-naphthoyl-CoA synthase | proton + O-Succinylbenzoyl-CoA -> 1,4-Dihydroxy-2-naphthoyl-CoA + Water | cytosol | - | Escherichia_coli_O104_H4_str_H112180283__.RAST.CDS.2509 | -
1,4-dihydroxy-2-naphthoyl-CoA hydrolase | 1,4-Dihydroxy-2-naphthoyl-CoA + Water -> Coenzyme A + 1,4-Dihydroxy-2-naphthoate + proton | cytosol | - | 1038927.7.2343.peg | -
naphthoate synthase | O-Succinylbenzoyl-CoA -> Coenzyme A + 1,4-Dihydroxy-2-naphthoate | cytosol | 4.1.3.36 | 1038927.7.5147.peg | -
isochorismate synthase | chorismate <-> Isochorismate | cytosol | 5.4.99.6 | 1038927.7.5150.peg | -
2-succinyl-5-enolpyruvyl-6-hydroxy-3-cyclohexene-1-carboxylic-acid synthase | 2-Oxoglutarate + proton + Isochorismate -> 2-Succinyl-5-enolpyruvyl-6-hydroxy-3-cyclohexene-1-carboxylate + Carbon dioxide | cytosol | 2.2.1.9 | 1038927.7.5149.peg | -
2-succinyl-6-hydroxy-2,4-cyclohexadiene-1-carboxylate synthase | 2-Succinyl-5-enolpyruvyl-6-hydroxy-3-cyclohexene-1-carboxylate -> 2-Succinyl-6-hydroxy-2,4-cyclohexadiene-1-carboxylate + Pyruvate | cytosol | 4.2.99.20 | 1038927.7.5148.peg | -

Genes: 1038927.7.1590_16.peg, 1038927.7.1038.peg, 1038927.7.4708.peg, 1038927.7.2433_1.peg, 1038927.7.73.peg, Escherichia_coli_O104_H4_str_H112180283__.RAST.CDS.2509, 1038927.7.4116_11.peg, 1038927.7.2434_4.peg, 1038927.7.5150.peg, 1038927.7.2343.peg, 1038927.7.1037.peg, 1038927.7.5147.peg, 1038927.7.4716_6.peg, 1038927.7.5149.peg, 1038927.7.5148.peg, 1038927.7.5145.peg, 1038927.7.5146.peg